output_orthofinder_from_ec042 (PaulineGHG/aucomana): UTP and CTP dephosphorylation I
Organism: an organism or community that the file does not name
3 reactions and 8 genes.

1. CTP synthetase (CTPSYN-RXN)
   ATP + L-glutamine + UTP + H2O => 2 H+ + ADP + phosphate + CTP + L-glutamate  (cytosol)
   Genes: UTI89_C3149

2. 5'-nucleotidase (RXN-14025)
   UMP + H2O => uridine + phosphate  (cytosol)
   Genes: (UTI89_C5083) or (UTI89_C0508) or (UTI89_C4528 and UTI89_C4530 and UTI89_C4527) or (UTI89_C2573) or (UTI89_C3115)

3. 5'-nucleotidase (RXN-14026)
   CMP + H2O => cytidine + phosphate  (cytosol)
   Genes: (UTI89_C5083) or (UTI89_C0508) or (UTI89_C4528 and UTI89_C4530 and UTI89_C4527) or (UTI89_C2573) or (UTI89_C3115)

Genes: UTI89_C3149, UTI89_C5083, UTI89_C0508, UTI89_C4528, UTI89_C4530, UTI89_C4527, UTI89_C2573, UTI89_C3115